Cardiolipin Biosynthesis CL(18:0/20:0/20:0/22:1(13Z)) (SMP0081486, PW082502)

Organism: Arabidopsis thaliana
Category: Metabolic

Description:
Cardiolipin (CL) is an important component of the inner mitochondrial membrane, and it is essential for the optimal function of numerous enzymes that are involved in mitochondrial energy metabolism (Wikipedia). Cardiolipin biosynthesis occurs mainly in the mitochondria. All membrane-localized enzymes are coloured dark green in the image. First, dihydroxyacetone phosphate (or glycerone phosphate) from glycolysis is used by the chloroplastic enzyme glycerol-3-phosphate dehydrogenase [NAD(+)] to synthesize sn-glycerol 3-phosphate. Second, the mitochondrial enzyme glycerol-3-phosphate acyltransferase esterifies an acyl-group to the sn-1 position of sn-glycerol 3-phosphate to form 1-acyl-sn-glycerol 3-phosphate (lysophosphatidic acid or LPA). Third, the enzyme 1-acyl-sn-glycerol-3-phosphate acyltransferase converts LPA into phosphatidic acid (PA or 1,2-diacyl-sn-glycerol 3-phosphate) by esterifying an acyl-group to the sn-2 position of the glycerol backbone. PA is then transferred to the inner mitochondrial membrane to continue cardiolipin synthesis. Fourth, magnesium-dependent phosphatidate cytidylyltransferase catalyzes the conversion of PA into CDP-diacylglycerol. Fifth, CDP-diacylglycerol--glycerol-3-phosphate 3-phosphatidyltransferase synthesizes phosphatidylglycerophosphate (PGP). Sixth, phosphatidylglycerophosphatase and protein-tyrosine phosphatase dephosphorylates PGP to form phosphatidylglycerol (PG). Last, cardiolipin synthase catalyzes the synthesis of cardiolipin by transferring a phosphatidyl group from a second CDP-diacylglycerol to PG. It requires a divalent metal cation cofactor.

Reactions and transport:
1. NADH + Dihydroxyacetone phosphate + Hydrogen Ion => NAD + Glycerol 3-phosphate; catalyst: Glycerol-3-phosphate dehydrogenase [NAD(+)], chloroplastic (DHAPRD)
2. Stearoyl-CoA + Glycerol 3-phosphate => Coenzyme A + LPA(18:0/0:0); catalyst: glycerol-3-phosphate acyltransferase 1 (GPAT1)
3. Eicosanoyl-CoA + LPA(18:0/0:0) => Coenzyme A + PA(18:0/20:0); catalyst: 1-acyl-sn-glycerol-3-phosphate acyltransferase 3 (LPAT3)
4. Transport: PA(18:0/20:0) [Mitochondrial Outer Membrane] => PA(18:0/20:0) [Mitochondrial Inner Membrane]
5. PA(18:0/20:0) + Cytidine triphosphate => CDP-DG(18:0/20:0) + Pyrophosphate; catalyst: Phosphatidate cytidylyltransferase 1 (CDS1); EC 2.7.7.41
6. CDP-DG(18:0/20:0) + Glycerol 3-phosphate => Cytidine monophosphate + PGP(18:0/20:0); catalyst: CDP-diacylglycerol--glycerol-3-phosphate 3-phosphatidyltransferase 1, chloroplastic (PGP1); EC 2.7.8.5
7. Water + PGP(18:0/20:0) => PG(18:0/20:0) + Phosphate; catalyst: Putative dual specificity protein phosphatase DSP8 (AT2G35680)
8. CDP-DG(20:0/22:1(13Z)) + PG(18:0/20:0) => Cytidine monophosphate + CL(18:0/20:0/20:0/22:1(13Z)); catalyst: Cardiolipin synthase (CMP-forming), mitochondrial (CLS)

Linked pathways:
Glycolysis via Dihydroxyacetone phosphate

Proteins:
Cardiolipin synthase (CMP-forming), mitochondrial (CLS, Q93YW7); Phosphatidate cytidylyltransferase 1 (CDS1, O04928); 1-acyl-sn-glycerol-3-phosphate acyltransferase 3 (LPAT3, Q9SYC8); Putative dual specificity protein phosphatase DSP8 (AT2G35680, Q9ZQP1); glycerol-3-phosphate acyltransferase 1 (GPAT1, Q9SHJ5); CDP-diacylglycerol--glycerol-3-phosphate 3-phosphatidyltransferase 1, chloroplastic (PGP1, O80952); Glycerol-3-phosphate dehydrogenase [NAD(+)] 1, chloroplastic (DHAPRD, Q9SCX9)

Metabolites:
CDP-DG(18:0/20:0); CDP-DG(20:0/22:1(13Z)); CL(18:0/20:0/20:0/22:1(13Z)); Coenzyme A; Cytidine monophosphate; Cytidine triphosphate; Dihydroxyacetone phosphate; Eicosanoyl-CoA; Glycerol 3-phosphate; Hydrogen Ion; LPA(18:0/0:0); NAD; NADH; PA(18:0/20:0); PG(18:0/20:0); PGP(18:0/20:0); Phosphate; Pyrophosphate; Stearoyl-CoA; Water